One subsystem of MEint885_SEED_model (joshamilton/Hamilton_acI_2017), a genome-scale metabolic model of an organism or community that the file does not name: 5 reactions and 4 genes.
The model file names no subsystems; reactions are grouped by the subsystem or pathway that their identifiers have in BiGG, VMH, KEGG or MetaCyc, so a group may be only a fragment of its pathway.

1. 2 3 Dihydroxy 3 methylpentanoate hydro lyase, EC 4.2.1.9
   2,3-Dihydroxy-3-methylvalerate => 3MOP + H2O  (cytosol_0)
   Genes: MEint885_CDS_857

2. 3-Isopropylmalate:NAD+ oxidoreductase, EC 1.1.1.85
   NAD + 3-Isopropylmalate <=> 2-isopropyl-3-oxosuccinate + H+ + NADH  (cytosol_0)
   Genes: MEint885_CDS_964

3. 2-Oxo-4-methyl-3-carboxypentanoate decarboxylation
   2-isopropyl-3-oxosuccinate + H+ => CO2 + 4MOP  (cytosol_0)
   Genes: unknown gene

4. 2-Isopropylmalate hydro-lyase, EC 4.2.1.33
   2-Isopropylmalate <=> 2-Isopropylmaleate + H2O  (cytosol_0)
   Genes: MEint885_CDS_1357 or MEint885_CDS_1358

5. 3-Isopropylmalate hydro-lyase, EC 4.2.1.33
   3-Isopropylmalate <=> 2-Isopropylmaleate + H2O  (cytosol_0)
   Genes: MEint885_CDS_1358 and MEint885_CDS_1357

Genes: MEint885_CDS_857, MEint885_CDS_964, MEint885_CDS_1357, MEint885_CDS_1358

Subsystem: Valine, leucine and isoleucine biosynthesis